Galactose metabolism in Escherichia coli PA34
Subsystem of AGORA2 Escherichia coli PA34, a genome-scale metabolic model of Escherichia coli PA34, version 2.01. It holds 8 reactions and 9 genes.

reaction | equation | compartment | EC | gene rule | PMID
GLTPD: Galactitol-1-phosphate dehydrogenase | Galactitol 1-phosphate + NAD+ <-> H+ + NADH + D-Tagatose 6-phosphate | cytosol | 1.1.1.251 | BD44_RS11520 | -
LACZ: b-galactosidase | H2O + Lactose -> D-Galactose + D-glucose | cytosol | 3.2.1.23 | BD44_RS22410 | -
GALK: Galactokinase | ATP + D-Galactose -> ADP + D-galactopyranose 1-phosphate + H+ | cytosol | 2.7.1.6 | BD44_RS20480 | -
GALT: Galactose-1-Phosphate Uridylyltransferase | D-galactopyranose 1-phosphate + H+ + UTP <-> Diphosphate + UDP-D-galactose(2-) | cytosol | 2.7.7.10, 2.7.7.64 | BD44_RS20475 | -
UDPG4E: UDPglucose 4-Epimerase | UDPglucose <-> UDP-D-galactose(2-) | cytosol | 5.1.3.2 | BD44_RS20470 or BD44_RS11930 | -
UGLT: UDPglucose-Hexose-1-Phosphate Uridylyltransferase | D-galactopyranose 1-phosphate + UDPglucose <-> D-Glucose 1-phosphate + UDP-D-galactose(2-) | cytosol | 2.7.7.12 | - | -
GALU: UTP-Glucose-1-Phosphate Uridylyltransferase | D-Glucose 1-phosphate + H+ + UTP <-> Diphosphate + UDPglucose | cytosol | 2.7.7.9 | BD44_RS0126895 or BD44_RS16720 | -
TGBPA: Tagatose-bisphosphate aldolase | D-Tagatose 1,6-biphosphate <-> Dihydroxyacetone phosphate + Glyceraldehyde 3-phosphate | cytosol | 4.1.2.40 | BD44_RS06165 | -

Genes: BD44_RS20480, BD44_RS20475, BD44_RS0126895, BD44_RS16720, BD44_RS11520, BD44_RS22410, BD44_RS06165, BD44_RS20470, BD44_RS11930